Gut microbiome atlas model msp_1107: Fructose and mannose metabolism
Organism: [Bacteroides] sp. CAG:1060 (metagenomic species pangenome msp_1107)
6 reactions.
The model file names no subsystems; reactions are grouped by the subsystem or pathway that their identifiers have in BiGG, VMH, KEGG or MetaCyc, so a group may be only a fragment of its pathway.

reaction | equation | compartment | EC | gene rule | PMID
D-Mannose 6-phosphate 1,6-phosphomutase | D-mannose-6-phosphate <-> D-Mannose1-phosphate | cytosol | 5.4.2.8 | - | -
GTP:alpha-D-mannose-1-phosphate guanylyltransferase | GTP + D-Mannose1-phosphate <-> PPi + GDP-mannose | cytosol | 2.7.7.13 | - | -
L-Fuculose-1-phosphate lactaldehyde-lyase | L-Fuculose1-phosphate <-> Glycerone-phosphate + L-Lactaldehyde | cytosol | 4.1.2.17 | - | -
D-Fructose 1-phosphate D-glyceraldehyde-3-phosphate-lyase | D-fructose-1-phosphate -> Glycerone-phosphate + D-Glyceraldehyde | cytosol | 4.1.2.13 | - | -
ATP:D-glyceraldehyde 3-phosphotransferase | ATP + D-Glyceraldehyde -> ADP + Glyceraldehyde3-phosphate | cytosol | 2.7.1.28 | - | -
GDP-L-fucose:NADP+ 4-oxidoreductase (3,5-epimerizing) | NADPH + H+ + GDP-4-dehydro-D-rhamnose -> NADP + GDP-L-fucose | cytosol | 1.1.1.271 | - | -